1193534.0 (lanl/friendlyNets): Fatty acid biosynthesis
Organism: uncultured Flavonifractor sp.
24 reactions and 11 genes.
The model file names no subsystems; reactions are grouped by the subsystem or pathway that their identifiers have in BiGG, VMH, KEGG or MetaCyc, so a group may be only a fragment of its pathway.

1. (3R)-3-Hydroxybutanoyl-[acyl-carrier-protein] hydro-lyase (rxn05334_c0), EC 2.3.1.85, 2.3.1.86, 4.2.1.58
   (R)-3-Hydroxyoctanoyl-[acyl-carrier protein] <=> (2E)-Octenoyl-[acp] + H2O  (cytosol)
   Genes: SCI70312.1

2. (3R)-3-Hydroxybutanoyl-[acyl-carrier-protein] hydro-lyase (rxn05329_c0), EC 4.2.1.58
   (R)-3-Hydroxybutanoyl-[acyl-carrier protein] <=> But-2-enoyl-[acyl-carrier protein] + H2O  (cytosol)
   Genes: SCI70312.1

3. (3R)-3-Hydroxypalmitoyl-[acyl-carrier-protein] hydro-lyase (rxn05335_c0), EC 2.3.1.85, 2.3.1.86, 4.2.1.59
   HMA <=> (2E)-Tetradecenoyl-[acp] + H2O  (cytosol)
   Genes: SCI70312.1

4. (3R)-3-Hydroxypalmitoyl-[acyl-carrier-protein]:NADP+ oxidoreductase (rxn05336_c0), EC 1.1.1.100, 2.3.1.85, 2.3.1.86
   R-3-hydroxypalmitoyl-acyl-carrierprotein- + NADP <=> 3-oxohexadecanoyl-acp + NADPH  (cytosol)
   Genes: SCI70437.1

5. (3R)-3-Hydroxydodecanoyl-[acyl-carrier-protein]:NADP+ oxidoreductase (rxn05340_c0), EC 1.1.1.100, 2.3.1.85, 2.3.1.86
   D-3-Hydroxydodecanoyl-[acp] + NADP <=> NADPH + 3-oxododecanoyl-acp  (cytosol)
   Genes: SCI70437.1

6. (3R)-3-Hydroxydecanoyl-[acyl-carrier-protein]:NADP+ oxidoreductase (rxn05338_c0), EC 1.1.1.100, 2.3.1.85, 2.3.1.86
   (R)-3-Hydroxydecanoyl-[acyl-carrier protein] + NADP <=> 3-oxodecanoyl-acp + NADPH + H+  (cytosol)
   Genes: SCI70437.1

7. (3R)-3-Hydroxyhexanoyl-[acyl-carrier-protein]:NADP+ oxidoreductase (rxn05337_c0), EC 1.1.1.100, 2.3.1.85, 2.3.1.86
   D-3-Hydroxyhexanoyl-[acp] + NADP <=> NADPH + 3-Oxohexanoyl-[acp]  (cytosol)
   Genes: SCI70437.1

8. (3R)-3-Hydroxybutanoyl-[acyl-carrier-protein] hydro-lyase (rxn05330_c0), EC 2.3.1.85, 2.3.1.86, 4.2.1.58
   D-3-Hydroxyhexanoyl-[acp] <=> (2E)-Hexenoyl-[acp] + H2O  (cytosol)
   Genes: SCI70312.1

9. (3R)-3-Hydroxybutanoyl-[acyl-carrier protein]:NADP+ oxidoreductase (rxn05339_c0), EC 1.1.1.100, 2.3.1.85, 2.3.1.86
   NADP + (R)-3-Hydroxybutanoyl-[acyl-carrier protein] <=> NADPH + Acetoacetyl-ACP  (cytosol)
   Genes: SCI70437.1

10. Palmitate:CoA ligase (AMP-forming) (rxn00947_c0), EC 6.2.1.3
   ATP + CoA + Palmitate => Palmitoyl-CoA + PPi + AMP + H+  (cytosol)
   Genes: SCI53439.1 or SCJ60658.1

11. (3R)-3-Hydroxytetradecanoyl-[acyl-carrier-protein]:NADP+ oxidoreductase (rxn05342_c0), EC 1.1.1.100, 2.3.1.85, 2.3.1.86
   NADP + HMA <=> NADPH + 3-oxotetradecanoyl-acp  (cytosol)
   Genes: SCI70437.1

12. (3R)-3-Hydroxybutanoyl-[acyl-carrier-protein] hydro-lyase (rxn05331_c0), EC 2.3.1.85, 2.3.1.86, 4.2.1.58
   D-3-Hydroxydodecanoyl-[acp] <=> (2E)-Dodecenoyl-[acp] + H2O  (cytosol)
   Genes: SCI70312.1

13. Acetyl-CoA:carbon-dioxide ligase (ADP-forming) (rxn00533_c0), EC 6.4.1.2
   ATP + Acetyl-CoA + H2CO3 => ADP + Phosphate + H+ + Malonyl-CoA  (cytosol)
   Genes: SCI70576.1 or SCI70608.1

14. Malonyl-CoA:[acyl-carrier-protein] S-malonyltransferase (rxn05465_c0), EC 2.3.1.39, 2.3.1.85, 2.3.1.86
   H+ + Malonyl-CoA + ACP <=> CoA + Malonyl-acyl-carrierprotein-  (cytosol)
   Genes: SCI70465.1 or SCI70661.1 or SCI66512.1

15. butyryl-[acyl-carrier protein]:malonyl-[acyl-carrier-protein] C-acyltransferase (decarboxylating) (rxn05346_c0), EC 2.3.1.179, 2.3.1.180, 2.3.1.41
   Butyryl-ACP + Malonyl-acyl-carrierprotein- => 3-Oxohexanoyl-[acp] + CO2 + ACP  (cytosol)
   Genes: SCI70407.1

16. acetyl-CoA:[acyl-carrier-protein] S-acetyltransferase (rxn05349_c0), EC 2.3.1.179, 2.3.1.180, 2.3.1.38
   Acetyl-CoA + ACP <=> CoA + Acetyl-ACP  (cytosol)
   Genes: SCI70661.1 or SCI66512.1

17. Acyl-[acyl-carrier-protein]:malonyl-[acyl-carrier-protein] C-acyltransferase (decarboxylating) (rxn05347_c0), EC 2.3.1.179, 2.3.1.180, 2.3.1.41
   Acetyl-ACP + Malonyl-acyl-carrierprotein- => CO2 + Acetoacetyl-ACP + ACP  (cytosol)
   Genes: SCI70407.1

18. hexanoyl-[acyl-carrier protein]:malonyl-[acyl-carrier-protein] C-acyltransferase (decarboxylating) (rxn05350_c0), EC 2.3.1.179, 2.3.1.180, 2.3.1.41
   Hexanoyl-ACP + H+ + Malonyl-acyl-carrierprotein- => 3-oxooctanoyl-acp + CO2 + ACP  (cytosol)
   Genes: SCI70407.1

19. (3R)-3-Hydroxyoctanoyl-[acyl-carrier-protein]:NADP+ oxidoreductase (rxn05341_c0), EC 1.1.1.100, 2.3.1.85, 2.3.1.86
   NADP + (R)-3-Hydroxyoctanoyl-[acyl-carrier protein] <=> NADPH + H+ + 3-oxooctanoyl-acp  (cytosol)
   Genes: SCI70437.1

20. FabH (rxn08766_c0), EC 2.3.1.180
   Acetyl-CoA + Malonyl-acyl-carrierprotein- => Acetoacetyl-ACP + CoA + CO2  (cytosol)
   Genes: SCI70548.1

21. Decanoyl-[acyl-carrier protein]:malonyl-[acyl-carrier-protein] C-acyltransferase (decarboxylating) (rxn05348_c0), EC 2.3.1.179, 2.3.1.180, 2.3.1.41
   Decanoyl-ACP + Malonyl-acyl-carrierprotein- => 3-oxododecanoyl-acp + CO2 + ACP  (cytosol)
   Genes: SCI70407.1

22. dodecanoyl-[acyl-carrier-protein]:malonyl-[acyl-carrier-protein] C-acyltransferase (decarboxylating) (rxn05345_c0), EC 2.3.1.179, 2.3.1.180, 2.3.1.41
   Dodecanoyl-ACP + Malonyl-acyl-carrierprotein- => 3-oxotetradecanoyl-acp + CO2 + ACP  (cytosol)
   Genes: SCI70407.1

23. Tetradecanoyl-[acyl-carrier protein]:malonyl-[acyl-carrier-protein] C-acyltransferase (decarboxylating) (rxn05344_c0), EC 2.3.1.179, 2.3.1.180, 2.3.1.41
   Myristoyl-ACP + Malonyl-acyl-carrierprotein- => CO2 + 3-oxohexadecanoyl-acp + ACP  (cytosol)
   Genes: SCI70407.1

24. Octanoyl-[acyl-carrier protein]:malonyl-[acyl-carrier-protein] C-acyltransferase (decarboxylating) (rxn05343_c0), EC 2.3.1.179, 2.3.1.180, 2.3.1.41
   Octanoyl-ACP + Malonyl-acyl-carrierprotein- => CO2 + 3-oxodecanoyl-acp + ACP  (cytosol)
   Genes: SCI70407.1